One subsystem of Ustilago Maydis Genome-Scale Metabolic Model (iAMB-RWTH-Aachen/Ustilago_maydis-GEM), a genome-scale metabolic model of Mycosarcoma maydis: 10 reactions and 7 genes.

1. ALDHDEHYDROG-RXN-CPD-665/NAD/WATER//PROPIONATE/NADH/PROTON.42., EC 1.2.1.3
   propanal + NAD+ + H2O -> propanoate + NADH + 2 H+  (cytoplasm)
   Genes: (um05970) or (um04046) or (um03761) or (um02508) or (um05407) or (um03523) or (um10596)

2. ALDHDEHYDROG-RXN-METHYL-GLYOXAL/NAD/WATER//PYRUVATE/NADH/PROTON.47., EC 1.2.1.3
   methylglyoxal + NAD+ + H2O -> pyruvate + NADH + 2 H+  (cytoplasm)
   Genes: (um05970) or (um04046) or (um03761) or (um02508) or (um05407) or (um03523) or (um10596)

3. ALDEHYDE-DEHYDROGENASE-NADP+-RXN-CPD-12708/NADP/WATER//CPD-12709/NADPH/PROTON.45., EC 1.2.1.4
   fluoroacetaldehyde + NADP+ + H2O -> fluoroacetate + NADPH + 2 H+  (cytoplasm)
   Genes: (um05407) or (um03523) or (um10596)

4. ALDEHYDE-DEHYDROGENASE-NADP+-RXN-2-TRANS6-TRANS-FARNESAL/NADP/WATER//CPD-12585/NADPH/PROTON.59., EC 1.2.1.4
   (2E,6E)-farnesal + NADP+ + H2O -> (2-trans-6-trans)-farnesoate + NADPH + 2 H+  (cytoplasm)
   Genes: (um05407) or (um03523) or (um10596)

5. ALDEHYDE-DEHYDROGENASE-NADP+-RXN-RETINAL/NADP/WATER//RETINOATE/NADPH/PROTON.43., EC 1.2.1.4
   all-trans-retinal + NADP+ + H2O -> all-trans-retinoate + NADPH + 2 H+  (cytoplasm)
   Genes: (um05407) or (um03523) or (um10596)

6. ALDEHYDE-DEHYDROGENASE-NADP+-RXN-SALICYLALDEHYDE/NADP/WATER//CPD-110/NADPH/PROTON.49., EC 1.2.1.4
   salicylaldehyde + NADP+ + H2O -> salicylate + NADPH + 2 H+  (cytoplasm)
   Genes: (um05407) or (um03523) or (um10596)

7. ALDEHYDE-DEHYDROGENASE-NADP+-RXN-CPD-665/NADP/WATER//PROPIONATE/NADPH/PROTON.44., EC 1.2.1.4
   propanal + NADP+ + H2O -> propanoate + NADPH + 2 H+  (cytoplasm)
   Genes: (um05407) or (um03523) or (um10596)

8. ALDEHYDE-DEHYDROGENASE-NADP+-RXN-CPD-371/NADP/WATER//CPD-195/NADPH/PROTON.41., EC 1.2.1.4
   octanal + NADP+ + H2O -> octanoate + NADPH + 2 H+  (cytoplasm)
   Genes: (um05407) or (um03523) or (um10596)

9. ALDEHYDE-DEHYDROGENASE-NADP+-RXN-CPD-14926/NADP/WATER//CPD-14927/NADPH/PROTON.45., EC 1.2.1.4
   phytenal + NADP+ + H2O -> phytenate + NADPH + 2 H+  (cytoplasm)
   Genes: (um05407) or (um03523) or (um10596)

10. ALDEHYDE-DEHYDROGENASE-NADP+-RXN-METHYL-GLYOXAL/NADP/WATER//PYRUVATE/NADPH/PROTON.49., EC 1.2.1.4
   methylglyoxal + NADP+ + H2O -> pyruvate + NADPH + 2 H+  (cytoplasm)
   Genes: (um05407) or (um03523) or (um10596)

Subsystem: mitochondrial NADPH production (yeast)